Cardiolipin Biosynthesis CL(22:5(4Z,7Z,10Z,13Z,16Z)/16:0/22:5(4Z,7Z,10Z,13Z,16Z)/16:0) (SMP0029822, PW030699)

Organism: Homo sapiens
Category: Metabolite Pathway / Metabolic

Summary
Cardiolipin (CL) is an important component of the inner mitochondrial membrane where it constitutes about 20% of the total lipid composition. It is essential for the optimal function of numerous enzymes that are involved in mitochondrial energy metabolism. (Wikipedia) Cardiolipin biosynthesis occurs mainly in the mitochondria, but there also exists an alternative synthesis route for CDP-diacylglycerol that takes place in the endoplasmic reticulum. This second route may supplement this pathway. All membrane-localized enzymes are coloured dark green in the image. First, dihydroxyacetone phosphate (or glycerone phosphate) from glycolysis is used by the cytosolic enzyme glycerol-3-phosphate dehydrogenase [NAD(+)] to synthesize sn-glycerol 3-phosphate. Second, the mitochondrial outer membrane enzyme glycerol-3-phosphate acyltransferase esterifies an acyl-group to the sn-1 position of sn-glycerol 3-phosphate to form 1-acyl-sn-glycerol 3-phosphate (lysophosphatidic acid or LPA). Third, the enzyme 1-acyl-sn-glycerol-3-phosphate acyltransferase converts LPA into phosphatidic acid (PA or 1,2-diacyl-sn-glycerol 3-phosphate) by esterifying an acyl-group to the sn-2 position of the glycerol backbone. PA is then transferred to the inner mitochondrial membrane to continue cardiolipin synthesis. Fourth, magnesium-dependent phosphatidate cytidylyltransferase catalyzes the conversion of PA into CDP-diacylglycerol. Fifth, CDP-diacylglycerol--glycerol-3-phosphate 3-phosphatidyltransferase synthesizes phosphatidylglycerophosphate (PGP). Sixth, phosphatidylglycerophosphatase and protein-tyrosine phosphatase dephosphorylates PGP to form phosphatidylglycerol (PG). Last, cardiolipin synthase catalyzes the synthesis of cardiolipin by transferring a phosphatidyl group from a second CDP-diacylglycerol to PG. It requires a divalent metal cation cofactor.

Proteins
Phosphatidate cytidylyltransferase 2 (CDS2, O95674); Cardiolipin synthase (CRLS1, Q9UJA2); CDP-diacylglycerol--glycerol-3-phosphate 3-phosphatidyltransferase, mitochondrial (PGS1, Q32NB8); Glycerol-3-phosphate acyltransferase 1, mitochondrial (GPAM, Q9HCL2); Glycerol-3-phosphate dehydrogenase [NAD(+)], cytoplasmic (GPD1, P21695); Phosphatidylglycerophosphatase and protein-tyrosine phosphatase 1 (PTPMT1, Q8WUK0); 1-acyl-sn-glycerol-3-phosphate acyltransferase epsilon (AGPAT5, Q9NUQ2)

Metabolites
CDP-DG(22:5(4Z,7Z,10Z,13Z,16Z)/16:0); CL(22:5(4Z,7Z,10Z,13Z,16Z)/16:0/22:5(4Z,7Z,10Z,13Z,16Z)/16:0); Coenzyme A; Cytidine monophosphate; Cytidine triphosphate; Dihydroxyacetone phosphate; Glycerol 3-phosphate; Hydrogen Ion; LPA(22:5(4Z,7Z,10Z,13Z,16Z)/0:0); NAD; NADH; Osbondoyl-CoA; PA(22:5(4Z,7Z,10Z,13Z,16Z)/16:0); PG(22:5(4Z,7Z,10Z,13Z,16Z)/16:0); PGP(22:5(4Z,7Z,10Z,13Z,16Z)/16:0); Palmityl-CoA; Phosphate; Pyrophosphate; Water

Reactions
1. NADH + Dihydroxyacetone phosphate + Hydrogen Ion => NAD + Glycerol 3-phosphate; catalysed by Glycerol-3-phosphate dehydrogenase [NAD(+)], cytoplasmic (GPD1)
2. Osbondoyl-CoA + Glycerol 3-phosphate => Coenzyme A + LPA(22:5(4Z,7Z,10Z,13Z,16Z)/0:0); catalysed by Glycerol-3-phosphate acyltransferase 1, mitochondrial (GPAM)
3. Palmityl-CoA + LPA(22:5(4Z,7Z,10Z,13Z,16Z)/0:0) => Coenzyme A + PA(22:5(4Z,7Z,10Z,13Z,16Z)/16:0); catalysed by 1-acyl-sn-glycerol-3-phosphate acyltransferase epsilon (AGPAT5)
4. Cytidine triphosphate + PA(22:5(4Z,7Z,10Z,13Z,16Z)/16:0) => Pyrophosphate + CDP-DG(22:5(4Z,7Z,10Z,13Z,16Z)/16:0); catalysed by Phosphatidate cytidylyltransferase 2 (CDS2); EC 2.7.7.41
5. Glycerol 3-phosphate + CDP-DG(22:5(4Z,7Z,10Z,13Z,16Z)/16:0) => Cytidine monophosphate + PGP(22:5(4Z,7Z,10Z,13Z,16Z)/16:0); catalysed by CDP-diacylglycerol--glycerol-3-phosphate 3-phosphatidyltransferase, mitochondrial (PGS1); EC 2.7.8.5
6. Water + PGP(22:5(4Z,7Z,10Z,13Z,16Z)/16:0) => PG(22:5(4Z,7Z,10Z,13Z,16Z)/16:0) + Phosphate; catalysed by Phosphatidylglycerophosphatase and protein-tyrosine phosphatase 1 (PTPMT1)
7. PG(22:5(4Z,7Z,10Z,13Z,16Z)/16:0) + CDP-DG(22:5(4Z,7Z,10Z,13Z,16Z)/16:0) => Cytidine monophosphate + CL(22:5(4Z,7Z,10Z,13Z,16Z)/16:0/22:5(4Z,7Z,10Z,13Z,16Z)/16:0); catalysed by Cardiolipin synthase (CRLS1)

Linked pathways
Glycolysis via Dihydroxyacetone phosphate

References
PMID 16678169, PMID 21173190, PMID 22409430, PMID 18238778, PMID 16460752, PMID 24549054, PMID 7772607, PMID 14702039, PMID 17974005